AGORA2 Salmonella enterica subsp enterica serovar Agona str 28 O 08, a genome-scale metabolic model of Salmonella enterica subsp enterica serovar Agona str 28 O 08: subsystems with one or two reactions

- (Hydroxymethylphenyl)succinyl-CoA + NAD+ <-> Benzoylsuccinyl-CoA + H+ + NADH in the cytosol. (3S)-3-Hydroxyacyl-CoA:NAD+ oxidoreductase, encoded by SA28_RS23215 or SA28_RS17895.
- 4-Methylmuconolactone <-> 3-Methylmuconolactone in the cytosol. 4-Carboxymethyl-4-methylbut-2-en-1,4-olide methylmutase, encoded by WP_000098736.1.
Subsystem: Toluene degradation

- 3-hydroxypropanoyl-CoA(4-) <-> H2O + acryloyl-CoA(4-) in the cytosol. 3-Hydroxypropionyl-CoA hydro-lyase, encoded by (SA28_RS23215 or SA28_RS17895) or (WP_001069128.1 or SA28_RS11765).
Subsystem: Carbon fixation pathways in prokaryotes

- 8-[(1R,2R)-3-Oxo-2-{(Z)-pent-2-enyl}cyclopentyl]octanoate + NADP+ <-> 9(S),13(S)-12-Oxo-PDA + H+ + NADPH in the cytosol. 8-[(1R,2R)-3-oxo-2-{(Z)-pent-2-enyl}cyclopentyl]octanoate:NADP+ 4-oxidoreductase, encoded by WP_000814346.1.
Subsystem: alpha-Linolenic acid metabolism

- 2-Aminobut-2-enoate + H2O <-> 2-Oxobutanoate + Ammonium in the cytosol. 2-Aminobut-2-enoate aminohydrolase (spontaneous), encoded by SA28_RS11450.
Subsystem: Glycine, serine and threonine metabolism

- (2-Aminoethyl)phosphonate + Pyruvate -> L-alanine + Phosphonoacetaldehyde in the cytosol. 2 aminoethylphosphonate pyruvate transaminase (EC 2.6.1.37), encoded by SA28_RS24040.
Subsystem: Phosphonate and phosphinate metabolism

- Biuret + H2O <-> Allophanate + Ammonium in the cytosol. biuret amidohydrolase, encoded by WP_000114987.1 or SA28_RS27075.
- Biuret + H2O + H+ <-> CO2 + Ammonium + Urea in the cytosol. Biuret amidohydrolase, encoded by SA28_RS27075 or WP_000114987.1.
Subsystem: Atrazine degradation

- Benzamide [extracellular space] <-> Benzamide [periplasm]. Benzamide diffusion extracellular to periplasm, no gene assigned.
Subsystem: Transport, extracellular

- cis-1,2-dihydroxycyclohexa-3,5-diene-1-carboxylate + NAD+ -> Catechol + CO2 + H+ + NADH in the cytosol. 1,2-dihydrodihydroxybenzoate dehydrogenase (EC 1.3.1.25), encoded by WP_001112174.1.
- 4-Carboxy-2-hydroxymuconate semialdehyde + H2O <-> 4-Carboxy-2-oxo-4-pentenoate + Formate + H+ in the cytosol. 4-Carboxy-2-hydroxymuconate semialdehyde Hydrolase, encoded by WP_001098923.1 or SA28_RS17210.
Subsystem: Benzoate degradation

- (3S)-Citryl-CoA <-> Acetyl-CoA + H+ + Oxaloacetate in the cytosol. (3S)-citryl-CoA oxaloacetate-lyase (acetyl-CoA-forming), encoded by SA28_RS16405 or WP_000478653.1.
Subsystem: C5-branched dibasic acid metabolism

- 2 Ferrocytochrome C + Hydrogen peroxide + 2 H+ -> 2 Ferricytochrome c + 2 H2O in the cytosol. Cytochrome c peroxidase (EC 1.11.1.5), encoded by WP_000724476.1.
- H2O + Diphosphate -> H+ + 2 phosphate in the cytosol. Inorganic Diphosphatase (EC 3.6.1.1), encoded by (WP_000055079.1 or SA28_RS25250) or WP_001231950.1.
Subsystem: Oxidative phosphorylation

- H2O + Isochorismate -> 2,3-Dihydro-2,3-dihydroxybenzoate + Pyruvate in the cytosol. isochorismatase (EC 3.3.2.1), encoded by SA28_RS26430 or WP_001007164.1.
- 2,3-Dihydro-2,3-dihydroxybenzoate + NAD+ <-> 2,3-Dihydroxybenzoate + H+ + NADH in the cytosol. 2,3-dihydro-2,3-dihydroxybenzoate dehydrogenase (EC 1.3.1.28), encoded by SA28_RS26435.
Subsystem: Biosynthesis of siderophore group nonribosomal peptides

- 2,6-Dihydroxypseudooxynicotine + H2O <-> 2,6-Dihydroxypyridine + 4-Methylaminobutyrate + H+ in the cytosol. 2,6-dihydroxypseudooxynicotine hydrolase, encoded by WP_001098923.1 or SA28_RS17210.
- 2,3-Dimethylmalate <-> Propionate + Pyruvate in the cytosol. 2,3-Dimethylmalate pyruvate-lyase, encoded by WP_000640013.1.
Subsystem: Nicotine degradation

- L-Glutamyl-tRNA(Glu) + H+ + NADPH -> L-Glutamate 1-semialdehyde + NADP+ + tRNA (Glu) in the cytosol. glutamyl-tRNA reductase (EC 1.2.1.70), encoded by SA28_RS12495 or WP_000173208.1.
- ATP + L-glutamate + tRNA (Glu) -> AMP + L-Glutamyl-tRNA(Glu) + Diphosphate in the cytosol. Glutamyl-tRNA synthetase (EC 6.1.1.17), encoded by SA28_RS18020.
Subsystem: tRNA Charging

- Mercury + NADP+ <-> H+ + Hg2+ + NADPH in the cytosol. Hg:NADP+ oxidoreductase, encoded by SA28_RS17085.
Subsystem: Inorganic ion metabolism

- 2-Hydroxy-6-oxo-7-methylocta-2,4-dienoate + H2O <-> H+ + Isobutyrate, 2-Methylpropanoate + 2-Oxopent-4-enoate in the cytosol. 2-Hydroxy-6-oxo-7-methylocta-2,4-dienoate acylhydrolase, encoded by WP_001098923.1 or SA28_RS17210.
- Acetate + H+ + 2-Oxopent-4-enoate <-> 2-Hydroxy-6-oxo-hept-2,4-dienoate + H2O in the cytosol. 2-hydroxymuconic semi-aldehyde (m-xylene), encoded by WP_001098923.1 or SA28_RS17210.
Subsystem: Xylene degradation

- 5(S)-HPETE(1-) + 2 Reduced glutathione -> 5(S)-HETE + Oxidized glutathione + H2O in the cytosol. Glutathione Peroxidase (EC 1.11.1.9), encoded by SA28_RS08320 or WP_001181566.1.
Subsystem: Arachidonic acid metabolism

- Protein serine <-> [Protein]-D-serine in the cytosol. [Protein]-L-serine epimerase, encoded by WP_000201803.1 or SA28_RS20095.
- ATP + Protein histidine -> ADP + H+ + Protein N-pros-phosphohistidine in the cytosol. ATP:protein-L-histidine N(pi)-phosphotransferase, encoded by WP_000095689.1 or SA28_RS10195 or SA28_RS17650.
Subsystem: Histone phosphorylation

- cis-2-Methyl-5-isopropylhexa-2,5-dienal + H2O + NAD+ <-> cis-2-Methyl-5-isopropylhexa-2,5-dienoic acid + 2 H+ + NADH in the cytosol. cis-2-Methyl-5-isopropylhexa-2,5-dienal dehydrogenase, encoded by WP_000799940.1 or WP_001289141.1 or SA28_RS09615.
- H2O + NAD+ + trans-2-Methyl-5-isopropylhexa-2,5-dienal <-> 2 H+ + NADH + trans-2-Methyl-5-isopropylhexa-2,5-dienoic acid in the cytosol. trans-2-Methyl-5-isopropylhexa-2,5-dienal dehydrogenase, encoded by SA28_RS09615 or WP_000799940.1 or WP_001289141.1.
Subsystem: Limonene and pinene degradation

- 2-Methylnaphthalene + Fumarate -> Naphthyl-2-methyl-succinic acid in the cytosol. Spore photoproduct lyase (EC 4.1.99.-), encoded by WP_001076978.1.
- Naphthyl-2-methyl-succinic acid + Succinyl-CoA <-> Naphthyl-2-methyl-succinyl-CoA + Succinate in the cytosol. Acetyl-CoA:acetoacetyl-CoA transferase, alpha subunit (EC 2.8.3.8) (EC 2.8.3.-), encoded by SA28_RS08400 and SA28_RS08400.
Subsystem: Naphthalene degradation

- Ornithine <-> D-ornithinium(1+) in the cytosol. Ornithine racemase, encoded by SA28_RS17895 or SA28_RS23215.
Subsystem: D-Arginine and D-ornithine metabolism

- ATP + CoA + H+ + oxalate(2-) <-> AMP + oxalyl-CoA + Diphosphate in the cytosol. Oxalate:CoA ligase (AMP-forming) (EC 6.2.1.8), encoded by WP_000153653.1 or SA28_RS17180.
Subsystem: Oxalate metabolism

- (Z)-Phenylacetaldehyde oxime <-> Benzyl cyanide + H2O in the cytosol. (Z)-phenylacetaldehyde-oxime hydro-lyase, encoded by SA28_RS12120 or WP_000197892.1 or SA28_RS12670.
Subsystem: Cyanoamino acid metabolism

- H2O + Phosphonoacetaldehyde -> Acetaldehyde + phosphate in the cytosol. phosphonoacetaldehyde hydrolase (EC 3.11.1.1), encoded by WP_001079739.1 or SA28_RS24045.
Subsystem: Aminophosphonate metabolism

- H2O + pantetheine -> cysteaminium + (R)-Pantothenate in the cytosol. (R)-Pantetheine Amidohydrolase (EC 3.5.1.92), encoded by WP_000368450.1 or SA28_RS15875.
- N-[(R)-pantothenoyl]-L-cysteinate + ATP <-> N-((R)-4-Phosphopantothenoyl)-L-cysteine + ADP + H+ in the cytosol. ATP:Pantothenate 4-Phosphotransferase (EC 2.7.1.33), encoded by SA28_RS17370.
Subsystem: CoA catabolism

- ATP + Lipoate <-> lipoyl-AMP(1-) + Diphosphate in the cytosol. RE1944 (EC 2.3.1.65), encoded by SA28_RS22275 or SA28_RS22280.
Subsystem: Lipoate metabolism

- H2O + 1-phosphatidyl-1D-myo-inositol 3-phosphate(3-) <-> 1-phosphatidyl-1D-myo-inositol(1-) + phosphate in the cytosol. RE3270C, encoded by WP_000106854.1.
Subsystem: Phosphatidylinositol phosphate metabolism

- H2O + Sedoheptulose 1,7-bisphosphate -> phosphate + Sedoheptulose 7-phosphate in the cytosol. Sedoheptulose 1,7-bisphosphate 1-phosphohydrolase, encoded by SA28_RS16980.
Subsystem: Carbon fixation in photosynthetic organisms

- S-Adenosyl-L-methionine + Phospholipid olefinic fatty acid <-> S-Adenosyl-L-homocysteine + H+ + Phospholipid methylene fatty acid in the cytosol. S-Adenosyl-L-methionine:unsaturated-phospholipid methyltransferase, encoded by SA28_RS23155.
Subsystem: Isoquinoline alkaloid biosynthesis

- NAD+ + 5beta-cholestane-3alpha,7alpha,26-triol <-> H+ + NADH + 3alpha,7alpha-dihydroxy-5beta-cholestan-26-al in the cytosol. Alcohol Dehydrogenase Bile Acid Biosynthesis, encoded by SA28_RS20840 or SA28_RS25600 or SA28_RS15010 or WP_000152567.1 or WP_000864936.1.
Subsystem: Bile acid synthesis